Thiamine metabolism in Pseudomonas aeruginosa PAO1
Subsystem of iPAE1146_1 (CMMrB/MetabolicNetworkCCBH4851), a genome-scale metabolic model of Pseudomonas aeruginosa PAO1. It holds 6 reactions and 6 genes.

1. thiamine kinase, EC 2.7.1.89
   ATP + Thiamin <=> ADP + Thiamine phosphate  (cytoplasm)
   Genes: rbsK

2. thiamine-phosphate diphosphorylase, EC 2.5.1.3
   H+ + 4-Amino-2-methyl-5-diphosphomethylpyrimidine + 4-Methyl-5--2-phosphoethyl-thiazole <=> PPi + Thiamine phosphate  (cytoplasm)
   Genes: PA4400 or thiE

3. thiamine-phosphate kinase, EC 2.7.4.16
   ATP + Thiamine phosphate <=> ADP + TPP  (cytoplasm)
   Genes: thiL

4. 4-amino-5-hydroxymethyl-2-methylpyrimidine synthetase
   H2O + AIR <=> 2 H+ + Phosphate + 0.5 O2 + Glycolaldehyde + Toxopyrimidine  (cytoplasm)
   Genes: thiC

5. hydroxymethylpyrimidine kinase (ATP), EC 2.7.1.49
   ATP + Toxopyrimidine <=> ADP + 4-Amino-5-phosphomethyl-2-methylpyrimidine  (cytoplasm)
   Genes: thiD

6. phosphomethylpyrimidine kinase, EC 2.7.4.7
   ATP + 4-Amino-5-phosphomethyl-2-methylpyrimidine <=> ADP + 4-Amino-2-methyl-5-diphosphomethylpyrimidine  (cytoplasm)
   Genes: thiD